NAD metabolism in Streptococcus mutans TCI 82
Subsystem of AGORA2 Streptococcus mutans TCI 82, a genome-scale metabolic model of Streptococcus mutans TCI 82, version 2.01. It holds 14 reactions and 15 genes.

1. NAD Kinase (NADK), EC 2.7.1.23
   ATP + NAD+ => ADP + H+ + NADP+  (cytosol)
   Genes: K5E_RS0104705

2. NAD kinase (dTTP) (NADK2), EC 2.7.1.23
   dTTP + NAD+ => dTDP + H+ + NADP+  (cytosol)
   Genes: K5E_RS0104705

3. nicotinamide-nucleotide adenylyltransferase (NMNAT), EC 2.7.7.1, 2.7.7.18
   ATP + H+ + NMN => NAD+ + Diphosphate  (cytosol)
   Genes: K5E_RS0108115

4. NMN phosphatase (NMNPH), EC 3.1.3.2
   ADP + H+ + NMN => ATP + N-Ribosylnicotinamide  (cytosol)
   Genes: K5E_RS0105160

5. Purine-Nucleoside Phosphorylase (PNP), EC 2.4.2.-, 2.4.2.1
   phosphate + N-Ribosylnicotinamide <=> H+ + Nicotinamide + alpha-D-Ribose 1-phosphate  (cytosol)
   Genes: (K5E_RS0105555 or K5E_RS0105565) or K5E_RS0105565 or (WP_002263213.1 or WP_002279583.1 or deoD)

6. nicotinamidase (NNAM), EC 3.5.1.19
   H2O + Nicotinamide => Nicotinate + Ammonium  (cytosol)
   Genes: K5E_RS0108230

7. NAPRTase (NAPRT), EC 2.4.2.11
   H+ + Nicotinate + 5-Phospho-alpha-D-ribose 1-diphosphate => Nicotinate D-ribonucleotide + Diphosphate  (cytosol)
   Genes: K5E_RS0102060 or WP_002262097.1

8. Nicotinate-Nucleotide Adenylyltransferase (NNATr), EC 2.7.7.1, 2.7.7.18
   ATP + H+ + Nicotinate D-ribonucleotide => Deamino-NAD+ + Diphosphate  (cytosol)
   Genes: K5E_RS0108115 or K5E_RS0108115

9. NAD synthase (nh3) (NADS1), EC 6.3.1.5, 6.3.5.1
   ATP + Deamino-NAD+ + Ammonium => AMP + H+ + NAD+ + Diphosphate  (cytosol)
   Genes: K5E_RS0102065 or WP_002263132.1

10. NAD Synthase (Glutamine-Hydrolysing) (NADS2), EC 6.3.5.1
   ATP + Deamino-NAD+ + L-glutamine + H2O => AMP + L-glutamate + H+ + NAD+ + Diphosphate  (cytosol)
   Genes: WP_002263132.1

11. Nicotinate-nucleotide dimethylbenzimidazole phosphoribosyltransferase (NNDMBRT), EC 2.4.2.21
   5,6-Dimethylbenzimidazole + Nicotinate D-ribonucleotide => N1-(5-Phospho-alpha-D-ribosyl)-5,6-dimethylbenzimidazole + H+ + Nicotinate  (cytosol)

12. nucleotide phosphatase (NP1_r), EC 2.4.2.1
   H+ + Nicotinate + alpha-D-Ribose 1-phosphate <=> Nicotinate D-ribonucleoside + phosphate  (cytosol)
   Genes: (K5E_RS0105565 or K5E_RS0105555) or (WP_002263213.1 or deoD or WP_002279583.1)

13. Nicotinate D-Ribonucleotide Phosphohydrolase (NT5C), EC 3.1.3.-, 3.1.3.5
   H2O + Nicotinate D-ribonucleotide => Nicotinate D-ribonucleoside + phosphate  (cytosol)
   Genes: K5E_RS0105480

14. NADH peroxidase (NPR)
   Hydrogen peroxide + H+ + NADH => 2 H2O + NAD+  (cytosol)
   Genes: K5E_RS0105035 or K5E_RS0105035

Genes: K5E_RS0104705, K5E_RS0102065, WP_002263132.1, K5E_RS0102060, WP_002262097.1, K5E_RS0108115, K5E_RS0105160, K5E_RS0108230, K5E_RS0105565, K5E_RS0105555, WP_002263213.1, deoD, WP_002279583.1, K5E_RS0105035, K5E_RS0105480